Nitrogen metabolism in Escherichia coli DH1
Subsystem of AGORA2 Escherichia coli DH1, a genome-scale metabolic model of Escherichia coli DH1, version 2.01. It holds 7 reactions and 6 genes.

reaction | equation | compartment | EC | gene rule | PMID
carbamate hydro-lyase | Cyanate + H2O -> Carbamate | cytosol | 4.2.1.104 | ECDH1ME8569_RS01755 or WP_000616243.1 | -
carbamate hydro-lyase | Carbamate + 2 H+ <-> CO2 + Ammonium | cytosol | 4.2.1.104 | ECDH1ME8569_RS01755 or WP_000616243.1 | -
Cyanate C-N-lyase | Cyanate + H+ + Bicarbonate <-> Carbamate + CO2 | cytosol | - | ECDH1ME8569_RS01755 or WP_000616243.1 | -
NADH:hydroxylamine oxidoreductase | H2O + NAD+ + Ammonium <-> 2 H+ + Hydroxylamine + NADH | cytosol | - | ECDH1ME8569_RS04430 or WP_000458809.1 | -
nitric oxide dioxygenase | NADH + 2 Nitric oxide + 2 O2 -> H+ + NAD+ + 2 Nitrate | cytosol | 1.14.12.17 | 536056.3.1173_88.peg | -
nitric oxide dioxygenase | NADPH + 2 Nitric oxide + 2 O2 -> H+ + NADP+ + 2 Nitrate | cytosol | 1.14.12.17 | 536056.3.1173_88.peg | -
Ureidoglycolate hydrolase | H2O + 2 H+ + (-)-Ureidoglycolate -> CO2 + glyoxylate + 2 Ammonium | cytosol | 3.5.3.19 | ECDH1ME8569_RS02595 | -

Genes: ECDH1ME8569_RS01755, WP_000616243.1, ECDH1ME8569_RS04430, WP_000458809.1, 536056.3.1173_88.peg, ECDH1ME8569_RS02595